Reactions with no subsystem in Streptococcus agalactiae CCUG 38383
Subsystem of AGORA2 Streptococcus agalactiae CCUG 38383, a genome-scale metabolic model of Streptococcus agalactiae CCUG 38383, version 2.01. It holds 8 reactions and 9 genes.

1. ATP synthase (four protons for one ATP), EC 3.6.3.14
   ADP [cytosol] + 4 proton [extracellular space] + hydrogenphosphate [cytosol] => ATP [cytosol] + Water [cytosol] + 3 proton [cytosol]
   Genes: unknown gene and SAG0066_01340 and SAG0066_01345 and SAG0066_01330 and SAG0066_01325 and unknown genes and SAG0066_01335 and unknown gene

2. cytochrome oxidase bd (ubiquinol-8: 2 protons), EC 1.10.3.14
   2 proton [cytosol] + 0.5 O2 [cytosol] + Ubiquinol-8 [cytosol] => Water [cytosol] + 2 proton [extracellular space] + Ubiquinone-8 [cytosol]
   Genes: 1154815.3.734.peg or 1154815.3.735.peg

3. hydrogenase (ubiquinone-8: 2 protons), EC 1.12.99.6
   Hydrogen [cytosol] + 2 proton [cytosol] + Ubiquinone-8 [cytosol] => 2 proton [extracellular space] + Ubiquinol-8 [cytosol]
   Genes: SAG0066_05085 and unknown genes

4. NADH dehydrogenase (ubiquinone-8 ), EC 1.6.5.3
   proton + Nicotinamide adenine dinucleotide - reduced + Ubiquinone-8 => Nicotinamide adenine dinucleotide + Ubiquinol-8  (cytosol)
   Genes: SAG0066_05080

5. NADH dehydrogenase (demethylmenaquinone-8 & 0 protons), EC 1.6.5.3
   2-Demethylmenaquinone 8 + proton + Nicotinamide adenine dinucleotide - reduced => 2-Demethylmenaquinol 8 + Nicotinamide adenine dinucleotide  (cytosol)
   Genes: SAG0066_05080

6. cytochrome oxidase bd (menaquinol-8: 2 protons), EC 1.10.3.12
   2 proton [cytosol] + Menaquinol 8 [cytosol] + 0.5 O2 [cytosol] => Water [cytosol] + 2 proton [extracellular space] + Menaquinone 8 [cytosol]
   Genes: 1154815.3.734.peg or 1154815.3.735.peg

7. NADH dehydrogenase (menaquinone-8 & 0 protons), EC 1.6.5.3
   proton + Menaquinone 8 + Nicotinamide adenine dinucleotide - reduced => Menaquinol 8 + Nicotinamide adenine dinucleotide  (cytosol)
   Genes: SAG0066_05080

8. bio1
   0.0079397 10-Formyltetrahydrofolate + 0.0079397 2-Demethylmenaquinone 8 + 0.0079397 5-Methyltetrahydrofolate + 0.0079397 acyl carrier protein + 0.0018061 Peptidoglycan polymer (n subunits) + 0.0079397 Adenosylcobalamin + 0.0018061 Anteisoheptadecanoyllipoteichoic acid (n=24), linked, unsubstituted + 0.0018061 Anteisoheptadecanoyllipoteichoic acid (n=24), linked, N-acetyl-D-glucosamine + 0.0018061 Anteisoheptadecanoyllipoteichoic acid (n=24), linked, D-alanine substituted + 0.0018061 Anteisoheptadecanoyllipoteichoic acid (n=24), linked, glucose substituted + 0.26756 L-alanine + 0.0079397 S-Adenosyl-L-methionine + 0.1934 L-arginine + 0.14833 L-asparagine + 0.14833 L-aspartate + 41.2914 ATP + 0.0079397 calcium(2+) + 0.0079397 Chloride + 0.0085871 cardiolipin (tetraoctadecanoyl, n-C18:0) + 0.0085871 cardiolipin (14-methyl-hexadecanoyl, anteiso-C17) + 0.0085871 cardiolipin (15-methyl-hexadecanoyl, iso-C17) + 0.0079397 Coenzyme A + 0.0079397 Co2+ + 0.026124 CTP + 0.0079397 Cu2+ + 0.056954 L-cysteine + 0.02686 dCTP + 0.02686 dGTP + DNA replication + 0.0079397 Flavin adenine dinucleotide oxidized + 0.0079397 Fe2+ + 0.0079397 Fe3+ + 0.261 L-glutamine + 0.261 L-glutamate + 0.40933 Glycine + 0.0018061 glycerol teichoic acid (n=45), linked, unsubstituted + 0.0018061 glycerol teichoic acid (n=45), linked, D-ala substituted + 0.0018061 glycerol teichoic acid (n=45), linked, glucose substituted + 0.0079397 Reduced glutathione + 0.042403 GTP + 41.257 proton + 0.081948 L-histidine + 0.0018061 Isoheptadecanoyllipoteichoic acid (n=24), linked, unsubstituted + 0.0018061 Isoheptadecanoyllipoteichoic acid (n=24), linked, N-acetyl-D-glucosamine + 0.0018061 Isoheptadecanoyllipoteichoic acid (n=24), linked, D-alanine substituted + 0.0018061 Isoheptadecanoyllipoteichoic acid (n=24), linked, glucose substituted + 0.27043 L-isoleucine + 0.0079397 potassium + 0.34746 L-leucine + 0.3237 L-lysine + 0.1135 L-methionine + 0.0079397 magnesium + 0.0079397 Mn2+ + 0.0079397 Menaquinone 8 + 0.0079397 Nicotinamide adenine dinucleotide + 0.0079397 Nicotinamide adenine dinucleotide phosphate + 0.0085871 phosphatidylethanolamine (dioctadecanoyl, n-C18:0) + 0.0085871 Phosphatidylethanolamine (14-methyl-hexadecanoyl, anteiso-C17) + 0.0085871 Phosphatidylethanolamine (15-methyl-hexadecanoyl, iso-C17) + 0.0085871 Phosphatidylglycerol (dioctadecanoyl, n-C18:0) + 0.0085871 Phosphatidylglycerol (14-methyl-hexadecanoyl, anteiso-C17) + 0.0085871 Phosphatidylglycerol (15-methyl-hexadecanoyl, iso-C17) + 0.17619 L-phenylalanine + 0.0079397 Protoheme + 0.16103 L-proline + Protein biosynthesis + 0.0079397 Putrescine + 0.0079397 Pyridoxal 5-phosphate + 0.0079397 Ubiquinone-8 + 0.0079397 Riboflavin + RNA transcription + 0.21675 L-serine + 0.0079397 Siroheme + 0.0079397 sulfate + 0.0079397 Spermidine + 0.0018061 Stearoyllipoteichoic acid (n=24), linked, unsubstituted + 0.0018061 Stearoyllipoteichoic acid (n=24), linked, N-acetyl-D-glucosamine + 0.0018061 Stearoyllipoteichoic acid (n=24), linked, D-alanine substituted + 0.0018061 Stearoyllipoteichoic acid (n=24), linked, glucose substituted + 0.0018061 minor teichoic acid (acetylgalactosamine glucose phosphate, n=30) + 0.0079397 5,6,7,8-Tetrahydrofolate + 0.0079397 Thiamine diphosphate + 0.18684 L-threonine + 0.054496 L-tryptophan + 0.11104 L-tyrosine + 0.0018061 Undecaprenyl diphosphate + 0.028225 UTP + 0.30772 L-valine + 0.0079397 Zinc => 0.0072242 Peptidoglycan polymer (n-1 subunits) + 41.257 ADP + 0.0079397 apoprotein + Produced biomass + 0.0079397 Cobinamide + 0.0079397 5,6-Dimethylbenzimidazole + 45.354 Water + 41.2491 hydrogenphosphate + 0.18487 Diphosphate  (cytosol)

Genes: SAG0066_01340, SAG0066_01345, SAG0066_01330, SAG0066_01325, SAG0066_01335, 1154815.3.734.peg, 1154815.3.735.peg, SAG0066_05085, SAG0066_05080